A KEGG organism pathway
Organism: Antiquaquibacter oligotrophicus (Prokaryotes > Bacteria > Actinomycetota > Antiquaquibacter)
Derived from the reference map by orthology, which does not show that the pathway is active here.

Reaction sequence 1:
Step 1: UMP <=> UDP. ATP + UMP <=> ADP + UDP (R00158, EC 2.7.4.22). Catalysed by uridylate kinase: pyrH (LH407_12190).
Step 2: UDP <=> UTP. ATP + UDP <=> ADP + UTP (R00156, EC 2.7.4.6). Catalysed by nucleoside-diphosphate kinase: ndk (LH407_13100).
Step 3: UTP => CTP. ATP + UTP + Ammonia <=> ADP + Orthophosphate + CTP (R00571, EC 6.3.4.2). Catalysed by CTP synthase: LH407_01420. Alternatively: ATP + UTP + L-Glutamine + H2O <=> ADP + Orthophosphate + CTP + L-Glutamate (R00573, EC 6.3.4.2). Catalysed by CTP synthase: LH407_01420.
Step 4: CTP <=> CDP. ATP + CDP <=> ADP + CTP (R00570, EC 2.7.4.6). Catalysed by nucleoside-diphosphate kinase: ndk.

Reaction sequence 2:
Step 1: L-Aspartate => Iminoaspartate. L-Aspartate + Oxygen <=> Iminoaspartate + Hydrogen peroxide (R00481, EC 1.4.3.16). Catalysed by L-aspartate oxidase: nadB (LH407_13595).
Step 2: Iminoaspartate => Quinolinate. Quinolinate + 2 H2O + Orthophosphate <=> Iminoaspartate + Glycerone phosphate (R04292, EC 2.5.1.72). Catalysed by quinolinate synthase: nadA (LH407_13590).
Step 3: Quinolinate => Nicotinate D-ribonucleotide. Nicotinate D-ribonucleotide + Diphosphate + CO2 <=> Quinolinate + 5-Phospho-alpha-D-ribose 1-diphosphate (R03348, EC 2.4.2.19). Catalysed by nicotinate-nucleotide pyrophosphorylase (carboxylating): nadC (LH407_13600).
Step 4: Nicotinate D-ribonucleotide => Deamino-NAD+. ATP + Nicotinate D-ribonucleotide <=> Diphosphate + Deamino-NAD+ (R03005, EC 2.7.7.18). Catalysed by nicotinate-nucleotide adenylyltransferase: nadD (LH407_13170).
Step 5: Deamino-NAD+ => NAD+. ATP + Deamino-NAD+ + Ammonia <=> AMP + Diphosphate + NAD+ (R00189, EC 6.3.1.5). Catalysed by NAD+ synthase: nadE (LH407_02915).

Reaction sequence 3:
Step 1: Pantothenate => D-4'-Phosphopantothenate. ATP + Pantothenate <=> ADP + D-4'-Phosphopantothenate (R03018, EC 2.7.1.33). Catalysed by type I pantothenate kinase: coaA (LH407_05395).
Step 2: D-4'-Phosphopantothenate => (R)-4'-Phosphopantothenoyl-L-cysteine. CTP + D-4'-Phosphopantothenate + L-Cysteine <=> CMP + Diphosphate + (R)-4'-Phosphopantothenoyl-L-cysteine (R04231, EC 6.3.2.5). Catalysed by phosphopantothenoylcysteine decarboxylase / phosphopantothenate---cysteine ligase: coaBC (LH407_00220).
Step 3: (R)-4'-Phosphopantothenoyl-L-cysteine => Pantetheine 4'-phosphate. (R)-4'-Phosphopantothenoyl-L-cysteine <=> Pantetheine 4'-phosphate + CO2 (R03269, EC 4.1.1.36). Catalysed by phosphopantothenoylcysteine decarboxylase / phosphopantothenate---cysteine ligase: coaBC.
Step 4: Pantetheine 4'-phosphate => Dephospho-CoA. ATP + Pantetheine 4'-phosphate <=> Diphosphate + Dephospho-CoA (R03035, EC 2.7.7.3). Catalysed by pantetheine-phosphate adenylyltransferase: coaD (LH407_11810).
Step 5: Dephospho-CoA => CoA. ATP + Dephospho-CoA <=> ADP + CoA (R00130, EC 2.7.1.24). Catalysed by dephospho-CoA kinase: coaE (LH407_00385).

Reaction sequence 4:
Step 1: IMP => N6-(1,2-Dicarboxyethyl)-AMP. GTP + IMP + L-Aspartate <=> GDP + Orthophosphate + N6-(1,2-Dicarboxyethyl)-AMP (R01135, EC 6.3.4.4). Catalysed by adenylosuccinate synthase: LH407_06645.
Step 2: N6-(1,2-Dicarboxyethyl)-AMP => AMP. N6-(1,2-Dicarboxyethyl)-AMP <=> Fumarate + AMP (R01083, EC 4.3.2.2). Catalysed by adenylosuccinate lyase: purB (LH407_07175).
Step 3: AMP => ADP. ATP + AMP <=> 2 ADP (R00127, EC 2.7.4.3). Catalysed by adenylate kinase: LH407_05465.
Step 4: ADP => ATP. ATP + NDP <=> ADP + Nucleoside triphosphate (R00331, EC 2.7.4.6). Catalysed by nucleoside-diphosphate kinase: ndk.

Reaction sequence 5 (genes listed for only part of it):
Step 1: GTP => 2,5-Diamino-6-(5-phospho-D-ribosylamino)pyrimidin-4(3H)-one. GTP + 4 H2O <=> Formate + 2,5-Diamino-6-(5-phospho-D-ribosylamino)pyrimidin-4(3H)-one + 2 Orthophosphate (R00425, EC 3.5.4.25). Catalysed by 3,4-dihydroxy 2-butanone 4-phosphate synthase / GTP cyclohydrolase II: ribA (LH407_10255).
Step 2: 2,5-Diamino-6-(5-phospho-D-ribosylamino)pyrimidin-4(3H)-one => 5-Amino-6-(5'-phosphoribosylamino)uracil. 2,5-Diamino-6-(5-phospho-D-ribosylamino)pyrimidin-4(3H)-one + H2O <=> 5-Amino-6-(5'-phosphoribosylamino)uracil + Ammonia (R03459, EC 3.5.4.26). Catalysed by diaminohydroxyphosphoribosylaminopyrimidine deaminase / 5-amino-6-(5-phosphoribosylamino)uracil reductase: ribD (LH407_10265).
Step 3: 5-Amino-6-(5'-phosphoribosylamino)uracil => 5-Amino-6-(5'-phospho-D-ribitylamino)uracil. 5-Amino-6-(5'-phospho-D-ribitylamino)uracil + NADP+ <=> 5-Amino-6-(5'-phosphoribosylamino)uracil + NADPH + H+ (R03458, EC 1.1.1.193). Catalysed by diaminohydroxyphosphoribosylaminopyrimidine deaminase / 5-amino-6-(5-phosphoribosylamino)uracil reductase: ribD.
Step 4: 5-Amino-6-(5'-phospho-D-ribitylamino)uracil => 5-Amino-6-(1-D-ribitylamino)uracil. Reaction R07280. No gene is listed for this step.
Step 5: New starting compound: D-Ribulose 5-phosphate => L-3,4-Dihydroxybutan-2-one 4-phosphate. D-Ribulose 5-phosphate <=> L-3,4-Dihydroxybutan-2-one 4-phosphate + Formate (R07281, EC 4.1.99.12). Catalysed by 3,4-dihydroxy 2-butanone 4-phosphate synthase / GTP cyclohydrolase II: ribA.
Step 6: 5-Amino-6-(1-D-ribitylamino)uracil + L-3,4-Dihydroxybutan-2-one 4-phosphate => 6,7-Dimethyl-8-(D-ribityl)lumazine. 5-Amino-6-(1-D-ribitylamino)uracil + L-3,4-Dihydroxybutan-2-one 4-phosphate <=> 6,7-Dimethyl-8-(D-ribityl)lumazine + 2 H2O + Orthophosphate (R04457, EC 2.5.1.78). Catalysed by 6,7-dimethyl-8-ribityllumazine synthase: ribH (LH407_10250).
Step 7: 6,7-Dimethyl-8-(D-ribityl)lumazine => Riboflavin. 2 6,7-Dimethyl-8-(D-ribityl)lumazine <=> Riboflavin + 5-Amino-6-(1-D-ribitylamino)uracil (R00066, EC 2.5.1.9). Catalysed by riboflavin synthase: LH407_10260.
Step 8: Riboflavin => FMN. ATP + Riboflavin <=> ADP + FMN (R00549, EC 2.7.1.26). Catalysed by riboflavin kinase / FMN adenylyltransferase: LH407_02055.
Step 9: FMN => FAD. ATP + FMN <=> Diphosphate + FAD (R00161, EC 2.7.7.2). Catalysed by riboflavin kinase / FMN adenylyltransferase: LH407_02055.

Reaction sequence 6 (genes listed for only part of it):
Step 1: L-Glutamate => L-Glutamyl-tRNA(Glu). tRNA(Glu) + L-Glutamate + ATP <=> L-Glutamyl-tRNA(Glu) + Diphosphate + AMP (R05578, EC 6.1.1.17). Catalysed by glutamyl-tRNA synthetase: gltX (LH407_11635).
Step 2: L-Glutamyl-tRNA(Glu) => (S)-4-Amino-5-oxopentanoate. L-Glutamyl-tRNA(Glu) + NADPH + H+ <=> (S)-4-Amino-5-oxopentanoate + tRNA(Glu) + NADP+ (R04109, EC 1.2.1.70). Catalysed by glutamyl-tRNA reductase: LH407_07825.
Step 3: (S)-4-Amino-5-oxopentanoate => 5-Aminolevulinate. 5-Aminolevulinate <=> (S)-4-Amino-5-oxopentanoate (R02272, EC 5.4.3.8). Catalysed by glutamate-1-semialdehyde 2,1-aminomutase: LH407_02185, hemL (LH407_07895).
Step 4: 5-Aminolevulinate => Porphobilinogen. 2 5-Aminolevulinate <=> Porphobilinogen + 2 H2O (R00036, EC 4.2.1.24). Catalysed by porphobilinogen synthase: hemB (LH407_07890).
Step 5: Porphobilinogen => Hydroxymethylbilane. 4 Porphobilinogen + H2O <=> Hydroxymethylbilane + 4 Ammonia (R00084, EC 2.5.1.61). Catalysed by hydroxymethylbilane synthase: hemC (LH407_07885).
Step 6: Hydroxymethylbilane => Uroporphyrinogen III. Reaction R03165. No gene is listed for this step.
Step 7: Uroporphyrinogen III => Coproporphyrinogen III. Uroporphyrinogen III <=> Coproporphyrinogen III + 4 CO2 (R03197, EC 4.1.1.37). Catalysed by uroporphyrinogen decarboxylase: hemE (LH407_07855).
Step 8: Coproporphyrinogen III => Protoporphyrinogen IX. Reaction R03220 or R06895. No gene is listed for this step.
Step 9: Protoporphyrinogen IX => Protoporphyrin. Reaction R03222 or R09489 or R12605. No gene is listed for this step.
Step 10: Protoporphyrin => Heme. Protoporphyrin + Fe2+ <=> Heme + 2 H+ (R00310, EC 4.98.1.1). Catalysed by protoporphyrin/coproporphyrin ferrochelatase: LH407_07880.

Reaction sequence 7:
Step 1: L-Glutamine => Carbamoyl phosphate. 2 ATP + L-Glutamine + HCO3- + H2O <=> 2 ADP + Orthophosphate + L-Glutamate + Carbamoyl phosphate (R00575, EC 6.3.5.5). Catalysed by carbamoyl-phosphate synthase large subunit: carB (LH407_00200), LH407_09490; carbamoyl-phosphate synthase small subunit: carA (LH407_00195).
Step 2: Carbamoyl phosphate => N-Carbamoyl-L-aspartate. Carbamoyl phosphate + L-Aspartate <=> Orthophosphate + N-Carbamoyl-L-aspartate (R01397, EC 2.1.3.2). Catalysed by aspartate carbamoyltransferase catalytic subunit: LH407_00180.
Step 3: N-Carbamoyl-L-aspartate => (S)-Dihydroorotate. (S)-Dihydroorotate + H2O <=> N-Carbamoyl-L-aspartate (R01993, EC 3.5.2.3). Catalysed by dihydroorotase: LH407_00185.
Step 4: (S)-Dihydroorotate => Orotate. (S)-Dihydroorotate + Quinone <=> Orotate + Hydroquinone (R01868, EC 1.3.5.2). Catalysed by dihydroorotate dehydrogenase: LH407_00915.
Step 5: Orotate + 5-Phospho-alpha-D-ribose 1-diphosphate => Orotidine 5'-phosphate. Orotidine 5'-phosphate + Diphosphate <=> Orotate + 5-Phospho-alpha-D-ribose 1-diphosphate (R01870, EC 2.4.2.10). Catalysed by orotate phosphoribosyltransferase: pyrE (LH407_06670).
Step 6: Orotidine 5'-phosphate => UMP. Orotidine 5'-phosphate <=> UMP + CO2 (R00965, EC 4.1.1.23). Catalysed by orotidine-5'-phosphate decarboxylase: pyrF (LH407_00205).

Reaction sequence 8 (genes listed for only part of it):
Step 1: Chorismate <=> Isochorismate. Reaction R01717. No gene is listed for this step.
Step 2: Isochorismate => 2-Succinyl-5-enolpyruvyl-6-hydroxy-3-cyclohexene-1-carboxylate. Isochorismate + 2-Oxoglutarate <=> 2-Succinyl-5-enolpyruvyl-6-hydroxy-3-cyclohexene-1-carboxylate + CO2 (R08165, EC 2.2.1.9). Catalysed by 2-succinyl-5-enolpyruvyl-6-hydroxy-3-cyclohexene-1-carboxylate synthase: menD (LH407_09115).
Step 3: 2-Succinyl-5-enolpyruvyl-6-hydroxy-3-cyclohexene-1-carboxylate => (1R,6R)-6-Hydroxy-2-succinylcyclohexa-2,4-diene-1-carboxylate. Reaction R08166. No gene is listed for this step.
Step 4: (1R,6R)-6-Hydroxy-2-succinylcyclohexa-2,4-diene-1-carboxylate => 2-Succinylbenzoate. 2-Succinylbenzoate + H2O <=> (1R,6R)-6-Hydroxy-2-succinylcyclohexa-2,4-diene-1-carboxylate (R04031, EC 4.2.1.113). Catalysed by o-succinylbenzoate synthase: LH407_09045.
Step 5: 2-Succinylbenzoate => 2-Succinylbenzoyl-CoA. ATP + 2-Succinylbenzoate + CoA <=> AMP + Diphosphate + 2-Succinylbenzoyl-CoA (R04030, EC 6.2.1.26). Catalysed by o-succinylbenzoate---CoA ligase: LH407_09060.
Step 6: 2-Succinylbenzoyl-CoA => 1,4-Dihydroxy-2-naphthoyl-CoA. 2-Succinylbenzoyl-CoA <=> 1,4-Dihydroxy-2-naphthoyl-CoA + H2O (R07263, EC 4.1.3.36). Catalysed by naphthoate synthase: LH407_09055.
Step 7: 1,4-Dihydroxy-2-naphthoyl-CoA => 1,4-Dihydroxy-2-naphthoate. Reaction R07262. No gene is listed for this step.
Step 8: 1,4-Dihydroxy-2-naphthoate + all-trans-Polyprenyl diphosphate => Demethylmenaquinol. all-trans-Polyprenyl diphosphate + 1,4-Dihydroxy-2-naphthoate <=> Demethylmenaquinol + Diphosphate + CO2 (R10757, EC 2.5.1.74). Catalysed by 1,4-dihydroxy-2-naphthoate polyprenyltransferase: LH407_09070.
Step 9: Demethylmenaquinol => Menaquinol. Demethylmenaquinol + S-Adenosyl-L-methionine <=> Menaquinol + S-Adenosyl-L-homocysteine (R09736, EC 2.1.1.163). Catalysed by demethylmenaquinone methyltransferase / 2-methoxy-6-polyprenyl-1,4-benzoquinol methylase: LH407_09130.

Reaction sequence 9 (genes listed for only part of it):
Step 1: L-Valine <=> 3-Methyl-2-oxobutanoic acid. L-Valine + 2-Oxoglutarate <=> 3-Methyl-2-oxobutanoic acid + L-Glutamate (R01214, EC 2.6.1.42). Catalysed by branched-chain amino acid aminotransferase: LH407_11565.
Step 2: 3-Methyl-2-oxobutanoic acid => 2-Dehydropantoate. 5,10-Methylenetetrahydrofolate + 3-Methyl-2-oxobutanoic acid + H2O <=> Tetrahydrofolate + 2-Dehydropantoate (R01226, EC 2.1.2.11). Catalysed by 3-methyl-2-oxobutanoate hydroxymethyltransferase: panB (LH407_13940).
Step 3: 2-Dehydropantoate => (R)-Pantoate. (R)-Pantoate + NADP+ <=> 2-Dehydropantoate + NADPH + H+ (R02472, EC 1.1.1.169). Catalysed by 2-dehydropantoate 2-reductase: LH407_02075.
Step 4: New starting compound: L-Aspartate => beta-Alanine. Reaction R00489. No gene is listed for this step.
Step 5: (R)-Pantoate + beta-Alanine => Pantothenate. ATP + (R)-Pantoate + beta-Alanine <=> AMP + Diphosphate + Pantothenate (R02473, EC 6.3.2.1). Catalysed by pantoate--beta-alanine ligase: panC (LH407_05955).

Reaction sequence 10 (genes listed for only part of it):
Step 1: GTP => (8S)-3',8-Cyclo-7,8-dihydroguanosine 5'-triphosphate. GTP + S-Adenosyl-L-methionine + Reduced acceptor <=> (8S)-3',8-Cyclo-7,8-dihydroguanosine 5'-triphosphate + 5'-Deoxyadenosine + L-Methionine + Acceptor (R09394, EC 4.1.99.22). Catalysed by GTP 3',8-cyclase: moaA (LH407_11490).
Step 2: (8S)-3',8-Cyclo-7,8-dihydroguanosine 5'-triphosphate => Precursor Z. (8S)-3',8-Cyclo-7,8-dihydroguanosine 5'-triphosphate + H2O <=> Precursor Z + Diphosphate (R11372, EC 4.6.1.17). Catalysed by cyclic pyranopterin monophosphate synthase: moaCB (LH407_11505).
Step 3: Precursor Z => Molybdopterin. Precursor Z + 2 Thiocarboxy-[sulfur-carrier protein] <=> Molybdopterin + 2 Sulfur-carrier protein (R09395, EC 2.8.1.12). Catalysed by molybdopterin synthase catalytic subunit: LH407_11500.
Step 4: Molybdopterin => Adenylated molybdopterin. Reaction R09726. No gene is listed for this step.
Step 5: Adenylated molybdopterin => Molybdoenzyme molybdenum cofactor. Adenylated molybdopterin + Molybdate <=> Molybdoenzyme molybdenum cofactor + AMP + H2O (R09735, EC 2.10.1.1). Catalysed by molybdopterin molybdotransferase: LH407_11510.

Reaction sequence 11 (genes listed for only part of it):
Step 1: Tetrahydrofolate => 5,10-Methylenetetrahydrofolate. 5,10-Methylenetetrahydrofolate + Glycine + H2O <=> Tetrahydrofolate + L-Serine (R00945, EC 2.1.2.1). Catalysed by glycine hydroxymethyltransferase: LH407_05050.
Step 2: 5,10-Methylenetetrahydrofolate <=> 5,10-Methenyltetrahydrofolate. 5,10-Methylenetetrahydrofolate + NADP+ <=> 5,10-Methenyltetrahydrofolate + NADPH (R01220, EC 1.5.1.5). Catalysed by methylenetetrahydrofolate dehydrogenase (NADP+) / methenyltetrahydrofolate cyclohydrolase: LH407_05045.
Step 3: 5,10-Methenyltetrahydrofolate <=> 10-Formyltetrahydrofolate. 5,10-Methenyltetrahydrofolate + H2O <=> 10-Formyltetrahydrofolate + H+ (R01655, EC 3.5.4.9). Catalysed by methylenetetrahydrofolate dehydrogenase (NADP+) / methenyltetrahydrofolate cyclohydrolase: LH407_05045.
Step 4: 10-Formyltetrahydrofolate => Tetrahydrofolate. Reaction R00943. No gene is listed for this step.

Further reactions:
  Malonyl-[acp] methyl ester => 3-Ketoglutaryl-[acp] methyl ester. Malonyl-[acp] methyl ester + Malonyl-[acyl-carrier protein] <=> 3-Ketoglutaryl-[acp] methyl ester + CO2 + Acyl-carrier protein (R10115, EC 2.3.1.179). Catalysed by 3-oxoacyl-[acyl-carrier-protein] synthase II: LH407_13750.
  3-Ketoglutaryl-[acp] methyl ester => 3-Hydroxyglutaryl-[acp] methyl ester. 3-Ketoglutaryl-[acp] methyl ester + NADPH + H+ <=> 3-Hydroxyglutaryl-[acp] methyl ester + NADP+ (R10116, EC 1.1.1.100). Catalysed by 3-oxoacyl-[acyl-carrier protein] reductase: LH407_00535.
  Glutaryl-[acp] methyl ester => 3-Ketopimeloyl-[acp] methyl ester. Glutaryl-[acp] methyl ester + Malonyl-[acyl-carrier protein] <=> 3-Ketopimeloyl-[acp] methyl ester + CO2 + Acyl-carrier protein (R10119, EC 2.3.1.179). Catalysed by 3-oxoacyl-[acyl-carrier-protein] synthase II: LH407_13750.
  3-Ketopimeloyl-[acp] methyl ester => 3-Hydroxypimeloyl-[acp] methyl ester. 3-Ketopimeloyl-[acp] methyl ester + NADPH + H+ <=> 3-Hydroxypimeloyl-[acp] methyl ester + NADP+ (R10120, EC 1.1.1.100). Catalysed by 3-oxoacyl-[acyl-carrier protein] reductase: LH407_00535.
  Thiamin monophosphate => Thiamin diphosphate. ATP + Thiamin monophosphate <=> ADP + Thiamin diphosphate (R00617, EC 2.7.4.16). Catalysed by thiamine-monophosphate kinase: thiL (LH407_11795).
  2-Methoxy-6-all-trans-polyprenyl-1,4-benzoquinol => 5-Methoxy-2-methyl-3-(all-trans-polyprenyl)benzene-1,4-diol. S-Adenosyl-L-methionine + 2-Methoxy-6-all-trans-polyprenyl-1,4-benzoquinol <=> S-Adenosyl-L-homocysteine + 5-Methoxy-2-methyl-3-(all-trans-polyprenyl)benzene-1,4-diol (R09737, EC 2.1.1.201). Catalysed by demethylmenaquinone methyltransferase / 2-methoxy-6-polyprenyl-1,4-benzoquinol methylase: LH407_09130.
  Coproporphyrin III => Fe-coproporphyrin III. Fe-coproporphyrin III + 2 H+ <=> Coproporphyrin III + Fe2+ (R11329, EC 4.99.1.9). Catalysed by protoporphyrin/coproporphyrin ferrochelatase: LH407_07880.
  3-Hydroxy-L-kynurenine => 3-Hydroxyanthranilate. 3-Hydroxy-L-kynurenine + H2O <=> 3-Hydroxyanthranilate + L-Alanine (R02668, EC 3.7.1.3). Catalysed by kynureninase: LH407_08035.
  D-Fructose 6-phosphate => D-Mannose 6-phosphate. D-Mannose 6-phosphate <=> D-Fructose 6-phosphate (R00772, EC 5.3.1.8). Catalysed by mannose-6-phosphate isomerase: manA (LH407_10730).
  7,8-Dihydroneopterin => 6-(Hydroxymethyl)-7,8-dihydropterin. 7,8-Dihydroneopterin <=> Glycolaldehyde + 6-(Hydroxymethyl)-7,8-dihydropterin (R03504, EC 4.1.2.25). Catalysed by 7,8-dihydroneopterin aldolase/epimerase/oxygenase: folB (LH407_05985).
  6-(Hydroxymethyl)-7,8-dihydropterin => Dihydropteroate. 6-(Hydroxymethyl)-7,8-dihydropterin + 4-Aminobenzoate <=> Dihydropteroate + H2O (R03066, EC 2.5.1.15). Catalysed by dihydropteroate synthase: folP (LH407_05990).
  6-Hydroxymethyl-7,8-dihydropterin diphosphate => Dihydropteroate. 6-Hydroxymethyl-7,8-dihydropterin diphosphate + 4-Aminobenzoate <=> Diphosphate + Dihydropteroate (R03067, EC 2.5.1.15). Catalysed by dihydropteroate synthase: folP.
  Dihydropteroate => Dihydrofolate. ATP + Dihydropteroate + L-Glutamate <=> ADP + Orthophosphate + Dihydrofolate (R02237, EC 6.3.2.12, 6.3.2.17). Catalysed by dihydrofolate synthase / folylpolyglutamate synthase: LH407_13090.
  D-Glucose 1-phosphate => UDP-glucose. UTP + D-Glucose 1-phosphate <=> Diphosphate + UDP-glucose (R00289, EC 2.7.7.9). Catalysed by UTP--glucose-1-phosphate uridylyltransferase: galU (LH407_04145).
  UDP-glucose => UDP-glucuronate. UDP-glucose + H2O + 2 NAD+ <=> UDP-glucuronate + 2 NADH + 2 H+ (R00286, EC 1.1.1.22). Catalysed by UDPglucose 6-dehydrogenase: LH407_10510.
  2-Oxo-3-hydroxy-4-phosphobutanoate <=> O-Phospho-4-hydroxy-L-threonine. O-Phospho-4-hydroxy-L-threonine + 2-Oxoglutarate <=> 2-Oxo-3-hydroxy-4-phosphobutanoate + L-Glutamate (R05085, EC 2.6.1.52). Catalysed by phosphoserine aminotransferase: serC (LH407_04345).
  Pyridoxine phosphate => Pyridoxal phosphate. Pyridoxine phosphate + Oxygen <=> Hydrogen peroxide + Pyridoxal phosphate (R00278, EC 1.4.3.5). Catalysed by pyridoxamine 5'-phosphate oxidase: pdxH (LH407_04175), LH407_11390.
  (2S)-2-Phospholactate => (2S)-Lactyl-2-diphospho-5'-guanosine. (2S)-2-Phospholactate + GTP <=> (2S)-Lactyl-2-diphospho-5'-guanosine + Diphosphate (R09397, EC 2.7.7.68). Catalysed by 2-phospho-L-lactate/phosphoenolpyruvate guanylyltransferase: cofC (LH407_11855).
  (2S)-Lactyl-2-diphospho-5'-guanosine + 7,8-Didemethyl-8-hydroxy-5-deazariboflavin => Coenzyme F420-0. 7,8-Didemethyl-8-hydroxy-5-deazariboflavin + (2S)-Lactyl-2-diphospho-5'-guanosine <=> Coenzyme F420-0 + GMP (R09398, EC 2.7.8.28). Catalysed by LPPG:FO 2-phospho-L-lactate transferase: cofD (LH407_07465).
  3-Aminopropanal => beta-Alanine. 3-Aminopropanal + NAD+ + H2O <=> beta-Alanine + NADH + H+ (R00904, EC 1.2.1.3). Catalysed by aldehyde dehydrogenase (NAD+): LH407_02035.
  D-Ribose 5-phosphate + D-Glyceraldehyde 3-phosphate + L-Glutamine => Pyridoxal phosphate. D-Ribose 5-phosphate + D-Glyceraldehyde 3-phosphate + L-Glutamine <=> Pyridoxal phosphate + L-Glutamate + 3 H2O + Orthophosphate (R10089, EC 4.3.3.6). Catalysed by pyridoxal 5'-phosphate synthase pdxS subunit: pdxS (LH407_00015); pyridoxal 5'-phosphate synthase pdxT subunit: pdxT (LH407_00020).
  Chorismate => 4-Amino-4-deoxychorismate. Chorismate + L-Glutamine <=> 4-Amino-4-deoxychorismate + L-Glutamate (R01716, EC 2.6.1.85). Catalysed by para-aminobenzoate synthetase component II: LH407_07515; para-aminobenzoate synthetase: LH407_13395.
  4-Amino-4-deoxychorismate => 4-Aminobenzoate. 4-Amino-4-deoxychorismate <=> 4-Aminobenzoate + Pyruvate (R05553, EC 4.1.3.38). Catalysed by 4-amino-4-deoxychorismate lyase: LH407_05895.
  Heme => Heme O. Heme + H2O + trans,trans-Farnesyl diphosphate <=> Heme O + Diphosphate (R07411, EC 2.5.1.141). Catalysed by heme o synthase: LH407_00480.
  Heme O => Heme A. Heme O + H2O + 2 Acceptor <=> Heme A + 2 Reduced acceptor (R07412, EC 1.17.99.9). Catalysed by heme a synthase: LH407_00485.
  GTP => 7,8-Dihydroneopterin 3'-triphosphate. GTP + H2O <=> 7,8-Dihydroneopterin 3'-triphosphate + Formate (R00424, EC 3.5.4.16). Catalysed by GTP cyclohydrolase IA: folE (LH407_05995).
  NAD+ => NADP+. ATP + NAD+ <=> ADP + NADP+ (R00104, EC 2.7.1.23). Catalysed by NAD+ kinase: LH407_01430.
  Tetrahydrofolate <=> THF-L-glutamate. ATP + Tetrahydrofolate + L-Glutamate <=> ADP + Orthophosphate + THF-L-glutamate (R00942, EC 6.3.2.17). Catalysed by dihydrofolate synthase / folylpolyglutamate synthase: LH407_13090.
  Enzyme N6-(dihydrolipoyl)lysine <=> Enzyme N6-(lipoyl)lysine. Enzyme N6-(dihydrolipoyl)lysine + NAD+ <=> Enzyme N6-(lipoyl)lysine + NADH + H+ (R07618, EC 1.8.1.4). Catalysed by dihydrolipoyl dehydrogenase: lpdA (LH407_13985).
  L-Methionine => S-Adenosyl-L-methionine. Orthophosphate + Diphosphate + S-Adenosyl-L-methionine <=> ATP + L-Methionine + H2O (R00177, EC 2.5.1.6). Catalysed by S-adenosylmethionine synthetase: metK (LH407_00225).
  Nicotinamide => Nicotinate. Nicotinamide + H2O <=> Nicotinate + Ammonia (R01268, EC 3.5.1.19). Catalysed by nicotinamidase/pyrazinamidase: LH407_10200.
  Nicotinate => Nicotinate D-ribonucleotide. Nicotinate D-ribonucleotide + Diphosphate + ADP + Orthophosphate <=> Nicotinate + 5-Phospho-alpha-D-ribose 1-diphosphate + ATP + H2O + H+ (R01724, EC 6.3.4.21). Catalysed by nicotinate phosphoribosyltransferase: LH407_02830.
  L-Cysteine => [Enzyme]-S-sulfanylcysteine. [Enzyme]-cysteine + L-Cysteine <=> [Enzyme]-S-sulfanylcysteine + L-Alanine (R07460, EC 2.8.1.7). Catalysed by cysteine desulfurase: LH407_12310, LH407_13605.
  Octanoic acid => [Lipoyl-carrier protein E2]-N6-octanoyl-L-lysine. ATP + Octanoic acid + Lipoyl-carrier protein E2 <=> [Lipoyl-carrier protein E2]-N6-octanoyl-L-lysine + AMP + Diphosphate (R12429, EC 6.3.1.20). Catalysed by lipoate---protein ligase: LH407_08160.
  THF-polyglutamate <=> THF-polyglutamate. ATP + THF-polyglutamate(n) + L-Glutamate <=> ADP + Orthophosphate + THF-polyglutamate(n+1) (R04241, EC 6.3.2.17). Catalysed by dihydrofolate synthase / folylpolyglutamate synthase: LH407_13090.

Other genes on the map:
  folK (LH407_05980): 2-amino-4-hydroxy-6-hydroxymethyldihydropteridine diphosphokinase [K00950; EC 2.7.6.3]

Name of this pathway: Biosynthesis of cofactors - Antiquaquibacter oligotrophicus
KEGG pathway aog01240
Class: Pathway map

Modules complete in this genome:
  Adenine ribonucleotide biosynthesis, IMP => ADP,ATP (M00049)
  Pyrimidine ribonucleotide biosynthesis, UMP => UDP/UTP,CDP/CTP (M00052)
  NAD biosynthesis, aspartate => quinolinate => NAD (M00115)
  Coenzyme A biosynthesis, pantothenate => CoA (M00120)
  Pyridoxal phosphate biosynthesis, R5P + glyceraldehyde-3P + glutamine => pyridoxal-P (M00916)
